Purine catabolism in Escherichia coli KTE185
Subsystem of AGORA2 Escherichia coli KTE185, a genome-scale metabolic model of Escherichia coli KTE185, version 2.01. It holds 17 reactions and 28 genes.

reaction | equation | compartment | EC | gene rule | PMID
5aizc decarboxylase | 5-amino-1-(5-phospho-D-ribosyl)imidazole-4-carboxylate + proton -> 5-amino-1-(5-phospho-D-ribosyl)imidazole + Carbon dioxide | cytosol | 4.1.1.21 | (A13G_RS19655 and A13G_RS19660) or A13G_RS19660 or A13G_RS19655 | -
5-Hydroxyisourate amidohydrolase | 5-Hydroxyisourate + Water <-> 5-Hydroxy-2-oxo-4-ureido-2,5-dihydro-1H-imidazole-5-carboxylate + proton | cytosol | - | A13G_RS16660 or WP_000126540.1 | -
Adenosine Deaminase | Adenosine + Water + proton -> Inosine + Ammonium | cytosol | 3.5.4.4 | A13G_RS14165 or WP_000567511.1 | -
Purine-Nucleoside Phosphorylase (Inosine) | Inosine + hydrogenphosphate <-> Hypoxanthine + alpha-D-Ribose 1-phosphate | cytosol | 2.4.2.1, 2.4.2.15 | A13G_RS22175 or A13G_RS10335 or (WP_000283878.1 or WP_000224879.1) | -
Purine-Nucleoside Phosphorylase (Deoxyinosine) | Deoxyinosine + hydrogenphosphate <-> 2-Deoxy-D-ribose 1-phosphate + Hypoxanthine | cytosol | 2.4.2.1, 2.4.2.4 | A13G_RS22175 or A13G_RS10335 or (WP_000224879.1 or WP_000283878.1) | -
Purine-Nucleoside Phosphorylase (Deoxyadenosine) | 2-deoxyadenosine + hydrogenphosphate <-> 2-Deoxy-D-ribose 1-phosphate + Adenine | cytosol | 2.4.2.1 | A13G_RS22175 or A13G_RS10335 or (WP_000224879.1 or WP_000283878.1) | -
Purine-Nucleoside Phosphorylase (Deoxyguanosine) | Deoxyguanosine + hydrogenphosphate <-> 2-Deoxy-D-ribose 1-phosphate + Guanine | cytosol | 2.4.2.1, 2.4.2.4 | A13G_RS22175 or A13G_RS10335 or (WP_000224879.1 or WP_000283878.1) | -
Guanine Deaminase | Guanine + Water + proton -> Ammonium + Xanthine | cytosol | 3.5.4.3 | (A13G_RS07620 or WP_001296347.1) or (WP_000567511.1 or A13G_RS14165) | -
Xanthine phosphoribosyltransferase, reversible | Diphosphate + Xanthosine 5-phosphate <-> 5-Phospho-alpha-D-ribose 1-diphosphate + Xanthine | cytosol | 2.4.2.22, 2.4.2.8 | A13G_RS21460 or A13G_RS20765 or WP_001291988.1 | -
Xanthine:NAD+ Oxidoreductase | Water + Nicotinamide adenine dinucleotide + Xanthine -> proton + Nicotinamide adenine dinucleotide - reduced + Urate | cytosol | 1.17.1.4 | A13G_RS07700 and A13G_RS07695 and A13G_RS07705 | -
Purine-Nucleoside Phosphorylase (Guanosine) | Guanosine + hydrogenphosphate <-> Guanine + alpha-D-Ribose 1-phosphate | cytosol | 2.4.2.1, 2.4.2.15 | A13G_RS22175 or A13G_RS10335 or (WP_000224879.1 or WP_000283878.1) | -
Purine nucleoside:orthophosphate ribosyltransferase | Nebularine + hydrogenphosphate <-> Purine + alpha-D-Ribose 1-phosphate | cytosol | - | WP_000224879.1 or WP_000283878.1 | -
adenosine hydrolase | Adenosine + Water -> Adenine + D-ribose | cytosol | 3.2.2.8 | A13G_RS11470 or A13G_RS21945 | -
allantoinase | Allantoin + Water -> allantoate + proton | cytosol | 3.5.2.5 | A13G_RS19710 | -
5-Nucleotidase (IMP) | Water + IMP -> Inosine + hydrogenphosphate | cytosol | 3.1.3.5, 3.1.3.99 | A13G_RS19845 or A13G_RS01650 or A13G_RS01640 or A13G_RS01635 | -
ureidoglycolate dehydrogenase | Nicotinamide adenine dinucleotide + (-)-Ureidoglycolate -> proton + Nicotinamide adenine dinucleotide - reduced + Oxalureate | cytosol | 1.1.1.154 | (A13G_RS19685 or WP_000214542.1 or WP_000703882.1) or (A13G_RS19685 or WP_000214542.1 or WP_000703882.1) | -
(S)-urdglyc[c]:nad[c]P+ oxidoreductase | Nicotinamide adenine dinucleotide phosphate + (-)-Ureidoglycolate <-> proton + Nicotinamide adenine dinucleotide phosphate - reduced + Oxalureate | cytosol | 1.1.1.154 | (WP_000703882.1 or WP_000214542.1 or A13G_RS19685) or (WP_000703882.1 or A13G_RS19685 or WP_000214542.1) | -

Genes: A13G_RS19655, A13G_RS19660, A13G_RS16660, WP_000126540.1, A13G_RS14165, WP_000567511.1, A13G_RS11470, A13G_RS21945, A13G_RS19710, A13G_RS07620, WP_001296347.1, A13G_RS19845, A13G_RS01650, A13G_RS01640, A13G_RS01635, WP_000224879.1, WP_000283878.1, A13G_RS22175, A13G_RS10335, A13G_RS19685, WP_000214542.1, WP_000703882.1, A13G_RS21460, A13G_RS20765, WP_001291988.1, A13G_RS07700, A13G_RS07695, A13G_RS07705